Model Exported from COBRA Toolbox (emilpaulitz/PCM): MetaCyc:L-citrulline biosynthesis
Organism: an organism or community that the file does not name
5 reactions and 6 genes.

reaction | equation | compartment | EC | gene rule | PMID
L-glutamine amidohydrolase | H2O, water + Glutamine => Ammonia + Glutamate | chloroplast | 1.4.7.1, 2.6.1.85, 6.3.4.2, 6.3.5.5 | ATKyr_1_2G29550 or ATKyr_1_2G41660 or ATKyr_1_5G12970 or ATKyr_1_5G52350 | -
L-ornithine:2-oxo-acid aminotransferase | alpha-Ketoglutarate, 2-Oxoglutarate + L-Ornithine + H+, proton <=> Glutamate + L-glutamic | chloroplast | 2.6.1.13 | - | -
(spontaneous) | L-glutamic <=> H2O, water + H+, proton + (S)-1-pyrroline-5-carboxylate | chloroplast | - | - | -
L-arginine amidinohydrolase | H2O, water + L-Arginine <=> L-Ornithine + Urea | chloroplast | 3.5.3.1 | At4g08870 | -
Carbamoyl-phosphate:L-ornithine carbamoyltransferase | L-Ornithine + Carbamoyl phosphate <=> Orthophosphate + L-Citrulline | chloroplast | 2.1.3.3 | ATKyr_1_1G67620 | -